One subsystem of AGORA2 Salmonella enterica subsp enterica serovar Stanley str 06 0538, a genome-scale metabolic model of Salmonella enterica subsp enterica serovar Stanley str 06 0538, version 2.01: 9 reactions and 11 genes.

1. 4 hydroxybenzoate carboxy lyase phenol forming
   4-hydroxybenzoate + H+ ⇌ CO2 + Phenol  (cytosol)
   Genes: L096_RS0101395

2. Aryl dialkyl phosphate hydrolase
   Aryl dialkyl phosphate + H2O ⇌ Dialkyl phosphate + H+ + Phenol  (cytosol)
   Genes: L096_RS0102525 or WP_001530701.1

3. 4-Nitrophenyl phosphate phosphohydrolase, EC 3.1.3.1, 3.1.3.2, 3.1.3.41
   4-nitrophenyl phosphate(2-) + H2O → H+ + phosphate + 4-Hydroxynitrobenzene, p-Nitrophenol  (cytosol)
   Genes: WP_000985570.1 or WP_000217910.1

4. ATP:anthranilate N-adenylyltransferase
   anthranilate + ATP ⇌ N-Adenylylanthranilate + Diphosphate  (cytosol)
   Genes: L096_RS0104175

5. 4-aminobenzoate,NADPH:oxygen oxidoreductase (1-hydroxylating, decarboxylating)
   4-Aminobenzoate + 2 H+ + NADPH + O2 → 4-Aminophenol + CO2 + H2O + NADP+  (cytosol)
   Genes: L096_RS0121050

6. 4-aminobenzoate,NADH:oxygen oxidoreductase (1-hydroxylating, decarboxylating)
   4-Aminobenzoate + 2 H+ + NADH + O2 → 4-Aminophenol + CO2 + H2O + NAD+  (cytosol)
   Genes: L096_RS0121050

7. Acylamide aminohydrolase, EC 3.5.1.4
   Benzamide + H2O → benzoate + Ammonium  (cytosol)
   Genes: L096_RS0104965 or L096_RS0101890

8. Dihydrophloroglucinol hydrolase
   Dihydrophloroglucinol + H2O ⇌ 3-Hydroxy-5-oxohexanoate + H+  (cytosol)
   Genes: L096_RS0111290

9. Mandelonitrile benzaldehyde-lyase
   Benzaldehyde cyanohydrin ⇌ Benzaldehyde + hydrogen cyanide  (cytosol)
   Genes: WP_001186147.1

Genes: L096_RS0101395, WP_000985570.1, WP_000217910.1, L096_RS0104175, L096_RS0121050, L096_RS0102525, WP_001530701.1, L096_RS0104965, L096_RS0101890, L096_RS0111290, WP_001186147.1

Subsystem: Aminobenzoate degradation